faecalibacterium_taiwanense (brovolia/bacmodel): lactose and galactose degradation I
Organism: Faecalibacterium taiwanense
3 reactions and 6 genes.

- ATP + D-Tagatose 6-phosphate → H+ + ADP + D-Tagatose 1,6-biphosphate in the cytosol. ATP:D-tagatose-6-phosphate 1-phosphotransferase (EC 2.7.1.11), encoded by scaffold3_size318724_115 or scaffold6_size222276_145.
- H2O + Lactose-6-phosphate → beta-D-Glucose + 6-Phospho-D-galactose in the cytosol. Lactose 6-phosphate 6-phosphogalactohydrolase (EC 3.2.1.85), encoded by scaffold1_size448814_366 or scaffold4_size319973_139 or scaffold5_size311984_140 or scaffold8_size144476_74.
- H2O + Lactose-6-phosphate → D-Glucose + 6-Phospho-D-galactose in the cytosol. 6-phospho-beta-galactosidase (EC 3.2.1.85), encoded by scaffold1_size448814_366 or scaffold4_size319973_139 or scaffold5_size311984_140 or scaffold8_size144476_74.